Biosynthesis of various plant secondary metabolites - Acinetobacter baumannii AB5075-UW
KEGG pathway aban00999
Organism: Acinetobacter baumannii AB5075-UW (Prokaryotes > Bacteria > other Gammaproteobacteria > Acinetobacter)
Derived from the reference map by orthology, which does not show that the pathway is active here.
Class: Metabolism > Biosynthesis of other secondary metabolites

Reactions
* L-Methionine => S-Adenosyl-L-methionine. Orthophosphate + Diphosphate + S-Adenosyl-L-methionine <=> ATP + L-Methionine + H2O (R00177, EC 2.5.1.6). Catalysed by S-adenosylmethionine synthetase: metK (ABUW_2296).
* 3-Dehydroshikimate => 3,5-Dehydroshikimate. 3-Dehydroshikimate + NADP+ <=> 3,5-Dehydroshikimate + NADPH + H+ (R12885, EC 1.1.1.25). Catalysed by shikimate dehydrogenase: aroE (ABUW_0376).
